A KEGG organism pathway
Organism: Burkholderia pseudomallei K96243 (Prokaryotes > Bacteria > Betaproteobacteria > Burkholderia)
The steps and any description are KEGG's general ones. This genome's genes are matched to them by orthology.

Reaction sequence 1
1. Anthranilate => Catechol. Anthranilate + Oxygen + NADH + H+ <=> Catechol + Ammonia + CO2 + NAD+ (R00823, EC 1.14.12.1). Catalysed by anthranilate 1,2-dioxygenase large subunit: BPSS1888; anthranilate 1,2-dioxygenase small subunit: BPSS1887; anthranilate 1,2-dioxygenase ferredoxin component: BPSS1886; anthranilate 1,2-dioxygenase ferredoxin reductase component: BPSS1885. Alternatively: Anthranilate + Oxygen + NADPH + H+ <=> Catechol + Ammonia + CO2 + NADP+ (R00825, EC 1.14.12.1). Catalysed by anthranilate 1,2-dioxygenase large subunit: BPSS1888; anthranilate 1,2-dioxygenase small subunit: BPSS1887; anthranilate 1,2-dioxygenase ferredoxin component: BPSS1886; anthranilate 1,2-dioxygenase ferredoxin reductase component: BPSS1885.

Further reactions
Anthranilate => Anthraniloyl-CoA. ATP + Anthranilate + CoA <=> AMP + Diphosphate + Anthraniloyl-CoA (R00982, EC 6.2.1.32). Catalysed by 2-aminobenzoate-CoA ligase: BPSS0481.
Benzoyl phosphate => Benzoate. Benzoyl phosphate + H2O <=> Benzoate + Orthophosphate (R01421, EC 3.6.1.7). Catalysed by acylphosphatase: BPSS2164.
4-Hydroxy-3-methoxy-benzaldehyde => Vanillate. 4-Hydroxy-3-methoxy-benzaldehyde + NAD+ + H2O <=> Vanillate + NADH + H+ (R05699, EC 1.2.1.67). Catalysed by vanillin dehydrogenase: BPSS0780.
4-Hydroxybenzaldehyde => 4-Hydroxybenzoate. 4-Hydroxybenzaldehyde + NAD+ + H2O <=> 4-Hydroxybenzoate + NADH + H+ (R01293, EC 1.2.1.28). Catalysed by benzaldehyde dehydrogenase (NAD): BPSL0843.
4-Hydroxyphenylglyoxylate => 4-Hydroxybenzaldehyde. 4-Hydroxyphenylglyoxylate <=> 4-Hydroxybenzaldehyde + CO2 (R02672, EC 4.1.1.7). Catalysed by benzoylformate decarboxylase: BPSL0842.
alpha-Oxo-benzeneacetic acid => Benzaldehyde. alpha-Oxo-benzeneacetic acid <=> Benzaldehyde + CO2 (R01764, EC 4.1.1.7). Catalysed by benzoylformate decarboxylase: BPSL0842.
Benzaldehyde => Benzoate. Benzaldehyde + NAD+ + H2O <=> Benzoate + NADH + H+ (R01419, EC 1.2.1.28). Catalysed by benzaldehyde dehydrogenase (NAD): BPSL0843.
Phenol => 4-Hydroxybenzoate. 4-Hydroxybenzoate <=> Phenol + CO2 (R01238, EC 4.1.1.61). Catalysed by flavin prenyltransferase: BPSL3076.
Crotonoyl-CoA => (S)-3-Hydroxybutanoyl-CoA. (S)-3-Hydroxybutanoyl-CoA <=> Crotonoyl-CoA + H2O (R03026, EC 4.2.1.17). Catalysed by enoyl-CoA hydratase: paaF (BPSL3040).
Thiobenzamide => Thiobenzamide S-oxide. Thiobenzamide + Oxygen + NADPH + H+ <=> Thiobenzamide S-oxide + NADP+ + H2O (R07836, EC 1.14.13.-). Catalysed by monooxygenase: BPSS1969.
Thiobenzamide S-oxide => Thiobenzamide S,S-dioxide. Thiobenzamide S-oxide + NADPH + H+ + Oxygen <=> Thiobenzamide S,S-dioxide + NADP+ + H2O (R07837, EC 1.14.13.-). Catalysed by monooxygenase: BPSS1969.
Benzamide => Benzoate. Benzamide + H2O <=> Benzoate + Ammonia (R05590, EC 3.5.1.4). Catalysed by amidase: BPSL1183, BPSS2307, BPSS0911, BPSL3287.

The pathway described above: Aminobenzoate degradation - Burkholderia pseudomallei K96243
KEGG pathway bps00627
Class: Metabolism > Xenobiotics biodegradation and metabolism

Modules complete in this genome
Anthranilate degradation, anthranilate => catechol (M00637)
